Transport in Homo sapiens (part 35 of 37)
Subsystem of ecHuman-GEM-integrated (HanhanXioyoge/ECOMAP), a genome-scale metabolic model of Homo sapiens. It holds 7881 reactions and 648 genes.
The model file names no subsystems; reactions are grouped by the subsystem or pathway that their identifiers have in BiGG, VMH, KEGG or MetaCyc, so a group may be only a fragment of its pathway.

reaction | equation | compartment | EC | gene rule | PMID
MAR11600_EXP_3: Transport of 1-Octadeca-Trienoylglycerophosphocholine, Sn1-Lpc (18:3, Delta 6, 9, 12) | ATP [cytosol] + H2O [cytosol] + 1-Octadeca-Trienoylglycerophosphocholine, Sn1-Lpc (18:3, Delta 6, 9, 12) [cytosol] -> ADP [cytosol] + H+ [cytosol] + Pi [cytosol] + 1-Octadeca-Trienoylglycerophosphocholine, Sn1-Lpc (18:3, Delta 6, 9, 12) [extracellular] | several | 3.6.3.44, 3.6.3.1 | ATP8B2 | -
MAR11600_EXP_4: Transport of 1-Octadeca-Trienoylglycerophosphocholine, Sn1-Lpc (18:3, Delta 6, 9, 12) | ATP [cytosol] + H2O [cytosol] + 1-Octadeca-Trienoylglycerophosphocholine, Sn1-Lpc (18:3, Delta 6, 9, 12) [cytosol] -> ADP [cytosol] + H+ [cytosol] + Pi [cytosol] + 1-Octadeca-Trienoylglycerophosphocholine, Sn1-Lpc (18:3, Delta 6, 9, 12) [extracellular] | several | 3.6.3.44, 3.6.3.1 | ABCA1 | -
MAR11600_EXP_5: Transport of 1-Octadeca-Trienoylglycerophosphocholine, Sn1-Lpc (18:3, Delta 6, 9, 12) | ATP [cytosol] + H2O [cytosol] + 1-Octadeca-Trienoylglycerophosphocholine, Sn1-Lpc (18:3, Delta 6, 9, 12) [cytosol] -> ADP [cytosol] + H+ [cytosol] + Pi [cytosol] + 1-Octadeca-Trienoylglycerophosphocholine, Sn1-Lpc (18:3, Delta 6, 9, 12) [extracellular] | several | 3.6.3.44, 3.6.3.1 | ATP10A | -
MAR11601_EXP_1: Transport of 1-NoNADecanoylglycerophosphocholine, Sn1-Lpc (19:0) | ATP [cytosol] + H2O [cytosol] + 1-Nonadecanoylglycerophosphocholine, Sn1-Lpc (19:0) [cytosol] -> ADP [cytosol] + H+ [cytosol] + Pi [cytosol] + 1-Nonadecanoylglycerophosphocholine, Sn1-Lpc (19:0) [extracellular] | several | 3.6.3.44, 3.6.3.1 | ABCB4 | -
MAR11666: Transport of 1-NoNADecanoylglycerophosphocholine, Sn1-Lpc (19:0), Vescicular | 1-Nonadecanoylglycerophosphocholine, Sn1-Lpc (19:0) [extracellular] -> 1-Nonadecanoylglycerophosphocholine, Sn1-Lpc (19:0) [cytosol] | several | 3.6.3.44, 3.6.3.1 | - | -
MAR11601_EXP_2: Transport of 1-NoNADecanoylglycerophosphocholine, Sn1-Lpc (19:0) | ATP [cytosol] + H2O [cytosol] + 1-Nonadecanoylglycerophosphocholine, Sn1-Lpc (19:0) [cytosol] -> ADP [cytosol] + H+ [cytosol] + Pi [cytosol] + 1-Nonadecanoylglycerophosphocholine, Sn1-Lpc (19:0) [extracellular] | several | 3.6.3.44, 3.6.3.1 | ATP8B1 | -
MAR11601_EXP_3: Transport of 1-NoNADecanoylglycerophosphocholine, Sn1-Lpc (19:0) | ATP [cytosol] + H2O [cytosol] + 1-Nonadecanoylglycerophosphocholine, Sn1-Lpc (19:0) [cytosol] -> ADP [cytosol] + H+ [cytosol] + Pi [cytosol] + 1-Nonadecanoylglycerophosphocholine, Sn1-Lpc (19:0) [extracellular] | several | 3.6.3.44, 3.6.3.1 | ATP8B2 | -
MAR11601_EXP_4: Transport of 1-NoNADecanoylglycerophosphocholine, Sn1-Lpc (19:0) | ATP [cytosol] + H2O [cytosol] + 1-Nonadecanoylglycerophosphocholine, Sn1-Lpc (19:0) [cytosol] -> ADP [cytosol] + H+ [cytosol] + Pi [cytosol] + 1-Nonadecanoylglycerophosphocholine, Sn1-Lpc (19:0) [extracellular] | several | 3.6.3.44, 3.6.3.1 | ABCA1 | -
MAR11601_EXP_5: Transport of 1-NoNADecanoylglycerophosphocholine, Sn1-Lpc (19:0) | ATP [cytosol] + H2O [cytosol] + 1-Nonadecanoylglycerophosphocholine, Sn1-Lpc (19:0) [cytosol] -> ADP [cytosol] + H+ [cytosol] + Pi [cytosol] + 1-Nonadecanoylglycerophosphocholine, Sn1-Lpc (19:0) [extracellular] | several | 3.6.3.44, 3.6.3.1 | ATP10A | -
MAR11602_EXP_1: Transport of 1-Eicosenoylglycerophosphocholine (Delta 11) , Sn1-Lpc (20:1) | ATP [cytosol] + H2O [cytosol] + 1-Eicosenoylglycerophosphocholine (Delta 11) ,Sn1-Lpc (20:1) [cytosol] -> ADP [cytosol] + H+ [cytosol] + Pi [cytosol] + 1-Eicosenoylglycerophosphocholine (Delta 11) ,Sn1-Lpc (20:1) [extracellular] | several | 3.6.3.44, 3.6.3.1 | ABCB4 | -
MAR11667: Transport of 1-Eicosenoylglycerophosphocholine (Delta 11) , Sn1-Lpc (20:1), Vescicular | 1-Eicosenoylglycerophosphocholine (Delta 11) ,Sn1-Lpc (20:1) [extracellular] -> 1-Eicosenoylglycerophosphocholine (Delta 11) ,Sn1-Lpc (20:1) [cytosol] | several | 3.6.3.44, 3.6.3.1 | - | -
MAR11602_EXP_2: Transport of 1-Eicosenoylglycerophosphocholine (Delta 11) , Sn1-Lpc (20:1) | ATP [cytosol] + H2O [cytosol] + 1-Eicosenoylglycerophosphocholine (Delta 11) ,Sn1-Lpc (20:1) [cytosol] -> ADP [cytosol] + H+ [cytosol] + Pi [cytosol] + 1-Eicosenoylglycerophosphocholine (Delta 11) ,Sn1-Lpc (20:1) [extracellular] | several | 3.6.3.44, 3.6.3.1 | ATP8B1 | -
MAR11602_EXP_3: Transport of 1-Eicosenoylglycerophosphocholine (Delta 11) , Sn1-Lpc (20:1) | ATP [cytosol] + H2O [cytosol] + 1-Eicosenoylglycerophosphocholine (Delta 11) ,Sn1-Lpc (20:1) [cytosol] -> ADP [cytosol] + H+ [cytosol] + Pi [cytosol] + 1-Eicosenoylglycerophosphocholine (Delta 11) ,Sn1-Lpc (20:1) [extracellular] | several | 3.6.3.44, 3.6.3.1 | ATP8B2 | -
MAR11602_EXP_4: Transport of 1-Eicosenoylglycerophosphocholine (Delta 11) , Sn1-Lpc (20:1) | ATP [cytosol] + H2O [cytosol] + 1-Eicosenoylglycerophosphocholine (Delta 11) ,Sn1-Lpc (20:1) [cytosol] -> ADP [cytosol] + H+ [cytosol] + Pi [cytosol] + 1-Eicosenoylglycerophosphocholine (Delta 11) ,Sn1-Lpc (20:1) [extracellular] | several | 3.6.3.44, 3.6.3.1 | ABCA1 | -
MAR11602_EXP_5: Transport of 1-Eicosenoylglycerophosphocholine (Delta 11) , Sn1-Lpc (20:1) | ATP [cytosol] + H2O [cytosol] + 1-Eicosenoylglycerophosphocholine (Delta 11) ,Sn1-Lpc (20:1) [cytosol] -> ADP [cytosol] + H+ [cytosol] + Pi [cytosol] + 1-Eicosenoylglycerophosphocholine (Delta 11) ,Sn1-Lpc (20:1) [extracellular] | several | 3.6.3.44, 3.6.3.1 | ATP10A | -
MAR11603_EXP_1: Transport of 1-Dihomo-Linolenoylglycerophosphocholine (20:3, Delta 8, 11, 14), Lysopc A C20:3 | ATP [cytosol] + H2O [cytosol] + 1-Dihomo-Linolenoylglycerophosphocholine (20:3, Delta 8, 11, 14), Lysopc A C20:3 [cytosol] -> ADP [cytosol] + H+ [cytosol] + Pi [cytosol] + 1-Dihomo-Linolenoylglycerophosphocholine (20:3, Delta 8, 11, 14), Lysopc A C20:3 [extracellular] | several | 3.6.3.44, 3.6.3.1 | ABCB4 | -
MAR11668: Transport of 1-Dihomo-Linolenoylglycerophosphocholine (20:3, Delta 8, 11, 14), Lysopc A C20:3, Vescicular | 1-Dihomo-Linolenoylglycerophosphocholine (20:3, Delta 8, 11, 14), Lysopc A C20:3 [extracellular] -> 1-Dihomo-Linolenoylglycerophosphocholine (20:3, Delta 8, 11, 14), Lysopc A C20:3 [cytosol] | several | 3.6.3.44, 3.6.3.1 | - | -
MAR11603_EXP_2: Transport of 1-Dihomo-Linolenoylglycerophosphocholine (20:3, Delta 8, 11, 14), Lysopc A C20:3 | ATP [cytosol] + H2O [cytosol] + 1-Dihomo-Linolenoylglycerophosphocholine (20:3, Delta 8, 11, 14), Lysopc A C20:3 [cytosol] -> ADP [cytosol] + H+ [cytosol] + Pi [cytosol] + 1-Dihomo-Linolenoylglycerophosphocholine (20:3, Delta 8, 11, 14), Lysopc A C20:3 [extracellular] | several | 3.6.3.44, 3.6.3.1 | ATP8B1 | -
MAR11603_EXP_3: Transport of 1-Dihomo-Linolenoylglycerophosphocholine (20:3, Delta 8, 11, 14), Lysopc A C20:3 | ATP [cytosol] + H2O [cytosol] + 1-Dihomo-Linolenoylglycerophosphocholine (20:3, Delta 8, 11, 14), Lysopc A C20:3 [cytosol] -> ADP [cytosol] + H+ [cytosol] + Pi [cytosol] + 1-Dihomo-Linolenoylglycerophosphocholine (20:3, Delta 8, 11, 14), Lysopc A C20:3 [extracellular] | several | 3.6.3.44, 3.6.3.1 | ATP8B2 | -
MAR11603_EXP_4: Transport of 1-Dihomo-Linolenoylglycerophosphocholine (20:3, Delta 8, 11, 14), Lysopc A C20:3 | ATP [cytosol] + H2O [cytosol] + 1-Dihomo-Linolenoylglycerophosphocholine (20:3, Delta 8, 11, 14), Lysopc A C20:3 [cytosol] -> ADP [cytosol] + H+ [cytosol] + Pi [cytosol] + 1-Dihomo-Linolenoylglycerophosphocholine (20:3, Delta 8, 11, 14), Lysopc A C20:3 [extracellular] | several | 3.6.3.44, 3.6.3.1 | ABCA1 | -
MAR11603_EXP_5: Transport of 1-Dihomo-Linolenoylglycerophosphocholine (20:3, Delta 8, 11, 14), Lysopc A C20:3 | ATP [cytosol] + H2O [cytosol] + 1-Dihomo-Linolenoylglycerophosphocholine (20:3, Delta 8, 11, 14), Lysopc A C20:3 [cytosol] -> ADP [cytosol] + H+ [cytosol] + Pi [cytosol] + 1-Dihomo-Linolenoylglycerophosphocholine (20:3, Delta 8, 11, 14), Lysopc A C20:3 [extracellular] | several | 3.6.3.44, 3.6.3.1 | ATP10A | -
MAR11604_EXP_1: Transport of 1-Eicosatetraenoylglycerophosphocholine (Delta 8, 11, 14, 17), Sn1-Lpc (20:4) | ATP [cytosol] + H2O [cytosol] + 1-Eicosatetraenoylglycerophosphocholine (Delta 8, 11, 14, 17), Sn1-Lpc (20:4) [cytosol] -> ADP [cytosol] + H+ [cytosol] + Pi [cytosol] + 1-Eicosatetraenoylglycerophosphocholine (Delta 8, 11, 14, 17), Sn1-Lpc (20:4) [extracellular] | several | 3.6.3.44, 3.6.3.1 | ABCB4 | -
MAR11669: Transport of 1-Eicosatetraenoylglycerophosphocholine (Delta 8, 11, 14, 17), Sn1-Lpc (20:4), Vescicular | 1-Eicosatetraenoylglycerophosphocholine (Delta 8, 11, 14, 17), Sn1-Lpc (20:4) [extracellular] -> 1-Eicosatetraenoylglycerophosphocholine (Delta 8, 11, 14, 17), Sn1-Lpc (20:4) [cytosol] | several | 3.6.3.44, 3.6.3.1 | - | -
MAR11604_EXP_2: Transport of 1-Eicosatetraenoylglycerophosphocholine (Delta 8, 11, 14, 17), Sn1-Lpc (20:4) | ATP [cytosol] + H2O [cytosol] + 1-Eicosatetraenoylglycerophosphocholine (Delta 8, 11, 14, 17), Sn1-Lpc (20:4) [cytosol] -> ADP [cytosol] + H+ [cytosol] + Pi [cytosol] + 1-Eicosatetraenoylglycerophosphocholine (Delta 8, 11, 14, 17), Sn1-Lpc (20:4) [extracellular] | several | 3.6.3.44, 3.6.3.1 | ATP8B1 | -
MAR11604_EXP_3: Transport of 1-Eicosatetraenoylglycerophosphocholine (Delta 8, 11, 14, 17), Sn1-Lpc (20:4) | ATP [cytosol] + H2O [cytosol] + 1-Eicosatetraenoylglycerophosphocholine (Delta 8, 11, 14, 17), Sn1-Lpc (20:4) [cytosol] -> ADP [cytosol] + H+ [cytosol] + Pi [cytosol] + 1-Eicosatetraenoylglycerophosphocholine (Delta 8, 11, 14, 17), Sn1-Lpc (20:4) [extracellular] | several | 3.6.3.44, 3.6.3.1 | ATP8B2 | -
MAR11604_EXP_4: Transport of 1-Eicosatetraenoylglycerophosphocholine (Delta 8, 11, 14, 17), Sn1-Lpc (20:4) | ATP [cytosol] + H2O [cytosol] + 1-Eicosatetraenoylglycerophosphocholine (Delta 8, 11, 14, 17), Sn1-Lpc (20:4) [cytosol] -> ADP [cytosol] + H+ [cytosol] + Pi [cytosol] + 1-Eicosatetraenoylglycerophosphocholine (Delta 8, 11, 14, 17), Sn1-Lpc (20:4) [extracellular] | several | 3.6.3.44, 3.6.3.1 | ABCA1 | -
MAR11604_EXP_5: Transport of 1-Eicosatetraenoylglycerophosphocholine (Delta 8, 11, 14, 17), Sn1-Lpc (20:4) | ATP [cytosol] + H2O [cytosol] + 1-Eicosatetraenoylglycerophosphocholine (Delta 8, 11, 14, 17), Sn1-Lpc (20:4) [cytosol] -> ADP [cytosol] + H+ [cytosol] + Pi [cytosol] + 1-Eicosatetraenoylglycerophosphocholine (Delta 8, 11, 14, 17), Sn1-Lpc (20:4) [extracellular] | several | 3.6.3.44, 3.6.3.1 | ATP10A | -
MAR11605_EXP_1: Transport of 1-Eicosapentenoylglycerophosphocholine (Delta 5, 8, 11, 14, 17), Sn1-Lpc (20:5) | ATP [cytosol] + H2O [cytosol] + 1-Eicosapentenoylglycerophosphocholine (Delta 5, 8, 11, 14, 17), Sn1-Lpc (20:5) [cytosol] -> ADP [cytosol] + H+ [cytosol] + Pi [cytosol] + 1-Eicosapentenoylglycerophosphocholine (Delta 5, 8, 11, 14, 17), Sn1-Lpc (20:5) [extracellular] | several | 3.6.3.44, 3.6.3.1 | ABCB4 | -
MAR11670: Transport of 1-Eicosapentenoylglycerophosphocholine (Delta 5, 8, 11, 14, 17), Sn1-Lpc (20:5), Vescicular | 1-Eicosapentenoylglycerophosphocholine (Delta 5, 8, 11, 14, 17), Sn1-Lpc (20:5) [extracellular] -> 1-Eicosapentenoylglycerophosphocholine (Delta 5, 8, 11, 14, 17), Sn1-Lpc (20:5) [cytosol] | several | 3.6.3.44, 3.6.3.1 | - | -
MAR11605_EXP_2: Transport of 1-Eicosapentenoylglycerophosphocholine (Delta 5, 8, 11, 14, 17), Sn1-Lpc (20:5) | ATP [cytosol] + H2O [cytosol] + 1-Eicosapentenoylglycerophosphocholine (Delta 5, 8, 11, 14, 17), Sn1-Lpc (20:5) [cytosol] -> ADP [cytosol] + H+ [cytosol] + Pi [cytosol] + 1-Eicosapentenoylglycerophosphocholine (Delta 5, 8, 11, 14, 17), Sn1-Lpc (20:5) [extracellular] | several | 3.6.3.44, 3.6.3.1 | ATP8B1 | -
MAR11605_EXP_3: Transport of 1-Eicosapentenoylglycerophosphocholine (Delta 5, 8, 11, 14, 17), Sn1-Lpc (20:5) | ATP [cytosol] + H2O [cytosol] + 1-Eicosapentenoylglycerophosphocholine (Delta 5, 8, 11, 14, 17), Sn1-Lpc (20:5) [cytosol] -> ADP [cytosol] + H+ [cytosol] + Pi [cytosol] + 1-Eicosapentenoylglycerophosphocholine (Delta 5, 8, 11, 14, 17), Sn1-Lpc (20:5) [extracellular] | several | 3.6.3.44, 3.6.3.1 | ATP8B2 | -
MAR11605_EXP_4: Transport of 1-Eicosapentenoylglycerophosphocholine (Delta 5, 8, 11, 14, 17), Sn1-Lpc (20:5) | ATP [cytosol] + H2O [cytosol] + 1-Eicosapentenoylglycerophosphocholine (Delta 5, 8, 11, 14, 17), Sn1-Lpc (20:5) [cytosol] -> ADP [cytosol] + H+ [cytosol] + Pi [cytosol] + 1-Eicosapentenoylglycerophosphocholine (Delta 5, 8, 11, 14, 17), Sn1-Lpc (20:5) [extracellular] | several | 3.6.3.44, 3.6.3.1 | ABCA1 | -
MAR11605_EXP_5: Transport of 1-Eicosapentenoylglycerophosphocholine (Delta 5, 8, 11, 14, 17), Sn1-Lpc (20:5) | ATP [cytosol] + H2O [cytosol] + 1-Eicosapentenoylglycerophosphocholine (Delta 5, 8, 11, 14, 17), Sn1-Lpc (20:5) [cytosol] -> ADP [cytosol] + H+ [cytosol] + Pi [cytosol] + 1-Eicosapentenoylglycerophosphocholine (Delta 5, 8, 11, 14, 17), Sn1-Lpc (20:5) [extracellular] | several | 3.6.3.44, 3.6.3.1 | ATP10A | -
MAR11606_EXP_1: Transport of 1-Docosatetraenoylglycerophosphocholine (Delta 7, 10, 13, 16), Sn1-Lpc (22:4) | ATP [cytosol] + H2O [cytosol] + 1-Docosatetraenoylglycerophosphocholine (Delta 7, 10, 13, 16), Sn1-Lpc (22:4) [cytosol] -> ADP [cytosol] + H+ [cytosol] + Pi [cytosol] + 1-Docosatetraenoylglycerophosphocholine (Delta 7, 10, 13, 16), Sn1-Lpc (22:4) [extracellular] | several | 3.6.3.44, 3.6.3.1 | ABCB4 | -
MAR11671: Transport of 1-Docosatetraenoylglycerophosphocholine (Delta 7, 10, 13, 16), Sn1-Lpc (22:4), Vescicular | 1-Docosatetraenoylglycerophosphocholine (Delta 7, 10, 13, 16), Sn1-Lpc (22:4) [extracellular] -> 1-Docosatetraenoylglycerophosphocholine (Delta 7, 10, 13, 16), Sn1-Lpc (22:4) [cytosol] | several | 3.6.3.44, 3.6.3.1 | - | -
MAR11606_EXP_2: Transport of 1-Docosatetraenoylglycerophosphocholine (Delta 7, 10, 13, 16), Sn1-Lpc (22:4) | ATP [cytosol] + H2O [cytosol] + 1-Docosatetraenoylglycerophosphocholine (Delta 7, 10, 13, 16), Sn1-Lpc (22:4) [cytosol] -> ADP [cytosol] + H+ [cytosol] + Pi [cytosol] + 1-Docosatetraenoylglycerophosphocholine (Delta 7, 10, 13, 16), Sn1-Lpc (22:4) [extracellular] | several | 3.6.3.44, 3.6.3.1 | ATP8B1 | -
MAR11606_EXP_3: Transport of 1-Docosatetraenoylglycerophosphocholine (Delta 7, 10, 13, 16), Sn1-Lpc (22:4) | ATP [cytosol] + H2O [cytosol] + 1-Docosatetraenoylglycerophosphocholine (Delta 7, 10, 13, 16), Sn1-Lpc (22:4) [cytosol] -> ADP [cytosol] + H+ [cytosol] + Pi [cytosol] + 1-Docosatetraenoylglycerophosphocholine (Delta 7, 10, 13, 16), Sn1-Lpc (22:4) [extracellular] | several | 3.6.3.44, 3.6.3.1 | ATP8B2 | -
MAR11606_EXP_4: Transport of 1-Docosatetraenoylglycerophosphocholine (Delta 7, 10, 13, 16), Sn1-Lpc (22:4) | ATP [cytosol] + H2O [cytosol] + 1-Docosatetraenoylglycerophosphocholine (Delta 7, 10, 13, 16), Sn1-Lpc (22:4) [cytosol] -> ADP [cytosol] + H+ [cytosol] + Pi [cytosol] + 1-Docosatetraenoylglycerophosphocholine (Delta 7, 10, 13, 16), Sn1-Lpc (22:4) [extracellular] | several | 3.6.3.44, 3.6.3.1 | ABCA1 | -
MAR11606_EXP_5: Transport of 1-Docosatetraenoylglycerophosphocholine (Delta 7, 10, 13, 16), Sn1-Lpc (22:4) | ATP [cytosol] + H2O [cytosol] + 1-Docosatetraenoylglycerophosphocholine (Delta 7, 10, 13, 16), Sn1-Lpc (22:4) [cytosol] -> ADP [cytosol] + H+ [cytosol] + Pi [cytosol] + 1-Docosatetraenoylglycerophosphocholine (Delta 7, 10, 13, 16), Sn1-Lpc (22:4) [extracellular] | several | 3.6.3.44, 3.6.3.1 | ATP10A | -
MAR11607_EXP_1: Transport of 1-Docosapentenoylglycerophosphocholine (Delta 7, 10, 13, 16, 19), Sn1-Lpc (22:5)-W3 | ATP [cytosol] + H2O [cytosol] + 1-Docosapentenoylglycerophosphocholine (Delta 7, 10, 13, 16, 19), Sn1-Lpc (22:5)-W3 [cytosol] -> ADP [cytosol] + H+ [cytosol] + Pi [cytosol] + 1-Docosapentenoylglycerophosphocholine (Delta 7, 10, 13, 16, 19), Sn1-Lpc (22:5)-W3 [extracellular] | several | 3.6.3.44, 3.6.3.1 | ABCB4 | -
MAR11672: Transport of 1-Docosapentenoylglycerophosphocholine (Delta 7, 10, 13, 16, 19), Sn1-Lpc (22:5)-W3, Vescicular | 1-Docosapentenoylglycerophosphocholine (Delta 7, 10, 13, 16, 19), Sn1-Lpc (22:5)-W3 [extracellular] -> 1-Docosapentenoylglycerophosphocholine (Delta 7, 10, 13, 16, 19), Sn1-Lpc (22:5)-W3 [cytosol] | several | 3.6.3.44, 3.6.3.1 | - | -
MAR11607_EXP_2: Transport of 1-Docosapentenoylglycerophosphocholine (Delta 7, 10, 13, 16, 19), Sn1-Lpc (22:5)-W3 | ATP [cytosol] + H2O [cytosol] + 1-Docosapentenoylglycerophosphocholine (Delta 7, 10, 13, 16, 19), Sn1-Lpc (22:5)-W3 [cytosol] -> ADP [cytosol] + H+ [cytosol] + Pi [cytosol] + 1-Docosapentenoylglycerophosphocholine (Delta 7, 10, 13, 16, 19), Sn1-Lpc (22:5)-W3 [extracellular] | several | 3.6.3.44, 3.6.3.1 | ATP8B1 | -
MAR11607_EXP_3: Transport of 1-Docosapentenoylglycerophosphocholine (Delta 7, 10, 13, 16, 19), Sn1-Lpc (22:5)-W3 | ATP [cytosol] + H2O [cytosol] + 1-Docosapentenoylglycerophosphocholine (Delta 7, 10, 13, 16, 19), Sn1-Lpc (22:5)-W3 [cytosol] -> ADP [cytosol] + H+ [cytosol] + Pi [cytosol] + 1-Docosapentenoylglycerophosphocholine (Delta 7, 10, 13, 16, 19), Sn1-Lpc (22:5)-W3 [extracellular] | several | 3.6.3.44, 3.6.3.1 | ATP8B2 | -
MAR11607_EXP_4: Transport of 1-Docosapentenoylglycerophosphocholine (Delta 7, 10, 13, 16, 19), Sn1-Lpc (22:5)-W3 | ATP [cytosol] + H2O [cytosol] + 1-Docosapentenoylglycerophosphocholine (Delta 7, 10, 13, 16, 19), Sn1-Lpc (22:5)-W3 [cytosol] -> ADP [cytosol] + H+ [cytosol] + Pi [cytosol] + 1-Docosapentenoylglycerophosphocholine (Delta 7, 10, 13, 16, 19), Sn1-Lpc (22:5)-W3 [extracellular] | several | 3.6.3.44, 3.6.3.1 | ABCA1 | -
MAR11607_EXP_5: Transport of 1-Docosapentenoylglycerophosphocholine (Delta 7, 10, 13, 16, 19), Sn1-Lpc (22:5)-W3 | ATP [cytosol] + H2O [cytosol] + 1-Docosapentenoylglycerophosphocholine (Delta 7, 10, 13, 16, 19), Sn1-Lpc (22:5)-W3 [cytosol] -> ADP [cytosol] + H+ [cytosol] + Pi [cytosol] + 1-Docosapentenoylglycerophosphocholine (Delta 7, 10, 13, 16, 19), Sn1-Lpc (22:5)-W3 [extracellular] | several | 3.6.3.44, 3.6.3.1 | ATP10A | -
MAR11608_EXP_1: Transport of 1-Docosapentenoylglycerophosphocholine (Delta 4, 7, 10, 13, 16), Sn1-Lpc (22:5)-W6 | ATP [cytosol] + H2O [cytosol] + 1-Docosapentenoylglycerophosphocholine (Delta 4, 7, 10, 13, 16), Sn1-Lpc (22:5)-W6 [cytosol] -> ADP [cytosol] + H+ [cytosol] + Pi [cytosol] + 1-Docosapentenoylglycerophosphocholine (Delta 4, 7, 10, 13, 16), Sn1-Lpc (22:5)-W6 [extracellular] | several | 3.6.3.44, 3.6.3.1 | ABCB4 | -
MAR11673: Transport of 1-Docosapentenoylglycerophosphocholine (Delta 4, 7, 10, 13, 16), Sn1-Lpc (22:5)-W6, Vescicular | 1-Docosapentenoylglycerophosphocholine (Delta 4, 7, 10, 13, 16), Sn1-Lpc (22:5)-W6 [extracellular] -> 1-Docosapentenoylglycerophosphocholine (Delta 4, 7, 10, 13, 16), Sn1-Lpc (22:5)-W6 [cytosol] | several | 3.6.3.44, 3.6.3.1 | - | -
MAR11608_EXP_2: Transport of 1-Docosapentenoylglycerophosphocholine (Delta 4, 7, 10, 13, 16), Sn1-Lpc (22:5)-W6 | ATP [cytosol] + H2O [cytosol] + 1-Docosapentenoylglycerophosphocholine (Delta 4, 7, 10, 13, 16), Sn1-Lpc (22:5)-W6 [cytosol] -> ADP [cytosol] + H+ [cytosol] + Pi [cytosol] + 1-Docosapentenoylglycerophosphocholine (Delta 4, 7, 10, 13, 16), Sn1-Lpc (22:5)-W6 [extracellular] | several | 3.6.3.44, 3.6.3.1 | ATP8B1 | -
MAR11608_EXP_3: Transport of 1-Docosapentenoylglycerophosphocholine (Delta 4, 7, 10, 13, 16), Sn1-Lpc (22:5)-W6 | ATP [cytosol] + H2O [cytosol] + 1-Docosapentenoylglycerophosphocholine (Delta 4, 7, 10, 13, 16), Sn1-Lpc (22:5)-W6 [cytosol] -> ADP [cytosol] + H+ [cytosol] + Pi [cytosol] + 1-Docosapentenoylglycerophosphocholine (Delta 4, 7, 10, 13, 16), Sn1-Lpc (22:5)-W6 [extracellular] | several | 3.6.3.44, 3.6.3.1 | ATP8B2 | -
MAR11608_EXP_4: Transport of 1-Docosapentenoylglycerophosphocholine (Delta 4, 7, 10, 13, 16), Sn1-Lpc (22:5)-W6 | ATP [cytosol] + H2O [cytosol] + 1-Docosapentenoylglycerophosphocholine (Delta 4, 7, 10, 13, 16), Sn1-Lpc (22:5)-W6 [cytosol] -> ADP [cytosol] + H+ [cytosol] + Pi [cytosol] + 1-Docosapentenoylglycerophosphocholine (Delta 4, 7, 10, 13, 16), Sn1-Lpc (22:5)-W6 [extracellular] | several | 3.6.3.44, 3.6.3.1 | ABCA1 | -
MAR11608_EXP_5: Transport of 1-Docosapentenoylglycerophosphocholine (Delta 4, 7, 10, 13, 16), Sn1-Lpc (22:5)-W6 | ATP [cytosol] + H2O [cytosol] + 1-Docosapentenoylglycerophosphocholine (Delta 4, 7, 10, 13, 16), Sn1-Lpc (22:5)-W6 [cytosol] -> ADP [cytosol] + H+ [cytosol] + Pi [cytosol] + 1-Docosapentenoylglycerophosphocholine (Delta 4, 7, 10, 13, 16), Sn1-Lpc (22:5)-W6 [extracellular] | several | 3.6.3.44, 3.6.3.1 | ATP10A | -
MAR11609_EXP_1: Transport of 1-Lignocericylglycerophosphocholine (24:0), Lysopc A C24 | ATP [cytosol] + H2O [cytosol] + 1-Lignocericylglycerophosphocholine (24:0), Lysopc A C24 [cytosol] -> ADP [cytosol] + H+ [cytosol] + Pi [cytosol] + 1-Lignocericylglycerophosphocholine (24:0), Lysopc A C24 [extracellular] | several | 3.6.3.44, 3.6.3.1 | ABCB4 | -
MAR11675: Transport of 1-Lignocericylglycerophosphocholine (24:0), Lysopc A C24, Vescicular | 1-Lignocericylglycerophosphocholine (24:0), Lysopc A C24 [extracellular] -> 1-Lignocericylglycerophosphocholine (24:0), Lysopc A C24 [cytosol] | several | 3.6.3.44, 3.6.3.1 | - | -
MAR11609_EXP_2: Transport of 1-Lignocericylglycerophosphocholine (24:0), Lysopc A C24 | ATP [cytosol] + H2O [cytosol] + 1-Lignocericylglycerophosphocholine (24:0), Lysopc A C24 [cytosol] -> ADP [cytosol] + H+ [cytosol] + Pi [cytosol] + 1-Lignocericylglycerophosphocholine (24:0), Lysopc A C24 [extracellular] | several | 3.6.3.44, 3.6.3.1 | ATP8B1 | -
MAR11609_EXP_3: Transport of 1-Lignocericylglycerophosphocholine (24:0), Lysopc A C24 | ATP [cytosol] + H2O [cytosol] + 1-Lignocericylglycerophosphocholine (24:0), Lysopc A C24 [cytosol] -> ADP [cytosol] + H+ [cytosol] + Pi [cytosol] + 1-Lignocericylglycerophosphocholine (24:0), Lysopc A C24 [extracellular] | several | 3.6.3.44, 3.6.3.1 | ATP8B2 | -
MAR11609_EXP_4: Transport of 1-Lignocericylglycerophosphocholine (24:0), Lysopc A C24 | ATP [cytosol] + H2O [cytosol] + 1-Lignocericylglycerophosphocholine (24:0), Lysopc A C24 [cytosol] -> ADP [cytosol] + H+ [cytosol] + Pi [cytosol] + 1-Lignocericylglycerophosphocholine (24:0), Lysopc A C24 [extracellular] | several | 3.6.3.44, 3.6.3.1 | ABCA1 | -
MAR11609_EXP_5: Transport of 1-Lignocericylglycerophosphocholine (24:0), Lysopc A C24 | ATP [cytosol] + H2O [cytosol] + 1-Lignocericylglycerophosphocholine (24:0), Lysopc A C24 [cytosol] -> ADP [cytosol] + H+ [cytosol] + Pi [cytosol] + 1-Lignocericylglycerophosphocholine (24:0), Lysopc A C24 [extracellular] | several | 3.6.3.44, 3.6.3.1 | ATP10A | -
MAR11610_EXP_1: Transport of 1-Oleoylglycerophosphocholine (Delta 9) | ATP [cytosol] + H2O [cytosol] + 1-Oleoylglycerophosphocholine (Delta 9) [cytosol] -> ADP [cytosol] + H+ [cytosol] + Pi [cytosol] + 1-Oleoylglycerophosphocholine (Delta 9) [extracellular] | several | 3.6.3.44, 3.6.3.1 | ABCB4 | -
MAR11676: Transport of 1-Oleoylglycerophosphocholine (Delta 9), Vescicular | 1-Oleoylglycerophosphocholine (Delta 9) [extracellular] -> 1-Oleoylglycerophosphocholine (Delta 9) [cytosol] | several | 3.6.3.44, 3.6.3.1 | - | -
MAR11610_EXP_2: Transport of 1-Oleoylglycerophosphocholine (Delta 9) | ATP [cytosol] + H2O [cytosol] + 1-Oleoylglycerophosphocholine (Delta 9) [cytosol] -> ADP [cytosol] + H+ [cytosol] + Pi [cytosol] + 1-Oleoylglycerophosphocholine (Delta 9) [extracellular] | several | 3.6.3.44, 3.6.3.1 | ATP8B1 | -
MAR11610_EXP_3: Transport of 1-Oleoylglycerophosphocholine (Delta 9) | ATP [cytosol] + H2O [cytosol] + 1-Oleoylglycerophosphocholine (Delta 9) [cytosol] -> ADP [cytosol] + H+ [cytosol] + Pi [cytosol] + 1-Oleoylglycerophosphocholine (Delta 9) [extracellular] | several | 3.6.3.44, 3.6.3.1 | ATP8B2 | -
MAR11610_EXP_4: Transport of 1-Oleoylglycerophosphocholine (Delta 9) | ATP [cytosol] + H2O [cytosol] + 1-Oleoylglycerophosphocholine (Delta 9) [cytosol] -> ADP [cytosol] + H+ [cytosol] + Pi [cytosol] + 1-Oleoylglycerophosphocholine (Delta 9) [extracellular] | several | 3.6.3.44, 3.6.3.1 | ABCA1 | -
MAR11610_EXP_5: Transport of 1-Oleoylglycerophosphocholine (Delta 9) | ATP [cytosol] + H2O [cytosol] + 1-Oleoylglycerophosphocholine (Delta 9) [cytosol] -> ADP [cytosol] + H+ [cytosol] + Pi [cytosol] + 1-Oleoylglycerophosphocholine (Delta 9) [extracellular] | several | 3.6.3.44, 3.6.3.1 | ATP10A | -
MAR11611_EXP_1: Transport of 1-Palmitoleoylglycerophosphocholine (Delta 9) | ATP [cytosol] + H2O [cytosol] + 1-Palmitoleoylglycerophosphocholine (Delta 9) [cytosol] -> ADP [cytosol] + H+ [cytosol] + Pi [cytosol] + 1-Palmitoleoylglycerophosphocholine (Delta 9) [extracellular] | several | 3.6.3.44, 3.6.3.1 | ABCB4 | -
MAR11678: Transport of 1-Palmitoleoylglycerophosphocholine (Delta 9), Vescicular | 1-Palmitoleoylglycerophosphocholine (Delta 9) [extracellular] -> 1-Palmitoleoylglycerophosphocholine (Delta 9) [cytosol] | several | 3.6.3.44, 3.6.3.1 | - | -
MAR11611_EXP_2: Transport of 1-Palmitoleoylglycerophosphocholine (Delta 9) | ATP [cytosol] + H2O [cytosol] + 1-Palmitoleoylglycerophosphocholine (Delta 9) [cytosol] -> ADP [cytosol] + H+ [cytosol] + Pi [cytosol] + 1-Palmitoleoylglycerophosphocholine (Delta 9) [extracellular] | several | 3.6.3.44, 3.6.3.1 | ATP8B1 | -
MAR11611_EXP_3: Transport of 1-Palmitoleoylglycerophosphocholine (Delta 9) | ATP [cytosol] + H2O [cytosol] + 1-Palmitoleoylglycerophosphocholine (Delta 9) [cytosol] -> ADP [cytosol] + H+ [cytosol] + Pi [cytosol] + 1-Palmitoleoylglycerophosphocholine (Delta 9) [extracellular] | several | 3.6.3.44, 3.6.3.1 | ATP8B2 | -
MAR11611_EXP_4: Transport of 1-Palmitoleoylglycerophosphocholine (Delta 9) | ATP [cytosol] + H2O [cytosol] + 1-Palmitoleoylglycerophosphocholine (Delta 9) [cytosol] -> ADP [cytosol] + H+ [cytosol] + Pi [cytosol] + 1-Palmitoleoylglycerophosphocholine (Delta 9) [extracellular] | several | 3.6.3.44, 3.6.3.1 | ABCA1 | -
MAR11611_EXP_5: Transport of 1-Palmitoleoylglycerophosphocholine (Delta 9) | ATP [cytosol] + H2O [cytosol] + 1-Palmitoleoylglycerophosphocholine (Delta 9) [cytosol] -> ADP [cytosol] + H+ [cytosol] + Pi [cytosol] + 1-Palmitoleoylglycerophosphocholine (Delta 9) [extracellular] | several | 3.6.3.44, 3.6.3.1 | ATP10A | -
MAR11612_EXP_1: Transport of 1-Stearoylglycerophosphocholine | ATP [cytosol] + H2O [cytosol] + 1-Stearoylglycerophosphocholine [cytosol] -> ADP [cytosol] + H+ [cytosol] + Pi [cytosol] + 1-Stearoylglycerophosphocholine [extracellular] | several | 3.6.3.44, 3.6.3.1 | ABCB4 | -
MAR11679: Transport of 1-Stearoylglycerophosphocholine, Vescicular | 1-Stearoylglycerophosphocholine [extracellular] -> 1-Stearoylglycerophosphocholine [cytosol] | several | 3.6.3.44, 3.6.3.1 | - | -
MAR11612_EXP_2: Transport of 1-Stearoylglycerophosphocholine | ATP [cytosol] + H2O [cytosol] + 1-Stearoylglycerophosphocholine [cytosol] -> ADP [cytosol] + H+ [cytosol] + Pi [cytosol] + 1-Stearoylglycerophosphocholine [extracellular] | several | 3.6.3.44, 3.6.3.1 | ATP8B1 | -
MAR11612_EXP_3: Transport of 1-Stearoylglycerophosphocholine | ATP [cytosol] + H2O [cytosol] + 1-Stearoylglycerophosphocholine [cytosol] -> ADP [cytosol] + H+ [cytosol] + Pi [cytosol] + 1-Stearoylglycerophosphocholine [extracellular] | several | 3.6.3.44, 3.6.3.1 | ATP8B2 | -
MAR11612_EXP_4: Transport of 1-Stearoylglycerophosphocholine | ATP [cytosol] + H2O [cytosol] + 1-Stearoylglycerophosphocholine [cytosol] -> ADP [cytosol] + H+ [cytosol] + Pi [cytosol] + 1-Stearoylglycerophosphocholine [extracellular] | several | 3.6.3.44, 3.6.3.1 | ABCA1 | -
MAR11612_EXP_5: Transport of 1-Stearoylglycerophosphocholine | ATP [cytosol] + H2O [cytosol] + 1-Stearoylglycerophosphocholine [cytosol] -> ADP [cytosol] + H+ [cytosol] + Pi [cytosol] + 1-Stearoylglycerophosphocholine [extracellular] | several | 3.6.3.44, 3.6.3.1 | ATP10A | -
MAR11613_EXP_1: Transport of 1-Didecanoylglycerophosphoethanolamine (C12:0 Pe) | ATP [cytosol] + H2O [cytosol] + 1-Didecanoylglycerophosphoethanolamine (C12:0 Pe) [cytosol] -> ADP [cytosol] + H+ [cytosol] + Pi [cytosol] + 1-Didecanoylglycerophosphoethanolamine (C12:0 Pe) [extracellular] | several | 3.6.3.1 | ATP11A | -
MAR11680: Transport of 1-Didecanoylglycerophosphoethanolamine (C12:0 Pe), Vescicular | 1-Didecanoylglycerophosphoethanolamine (C12:0 Pe) [extracellular] -> 1-Didecanoylglycerophosphoethanolamine (C12:0 Pe) [cytosol] | several | 3.6.3.44, 3.6.3.1 | - | -
MAR11613_EXP_2: Transport of 1-Didecanoylglycerophosphoethanolamine (C12:0 Pe) | ATP [cytosol] + H2O [cytosol] + 1-Didecanoylglycerophosphoethanolamine (C12:0 Pe) [cytosol] -> ADP [cytosol] + H+ [cytosol] + Pi [cytosol] + 1-Didecanoylglycerophosphoethanolamine (C12:0 Pe) [extracellular] | several | 3.6.3.1 | ATP11C | -
MAR11614_EXP_1: Transport of 1-Tridecanoylglycerophosphoethanolamine (C13:0 Pe) | ATP [cytosol] + H2O [cytosol] + 1-Tridecanoylglycerophosphoethanolamine (C13:0 Pe) [cytosol] -> ADP [cytosol] + H+ [cytosol] + Pi [cytosol] + 1-Tridecanoylglycerophosphoethanolamine (C13:0 Pe) [extracellular] | several | 3.6.3.1 | ATP11A | -
MAR11681: Transport of 1-Tridecanoylglycerophosphoethanolamine (C13:0 Pe), Vescicular | 1-Tridecanoylglycerophosphoethanolamine (C13:0 Pe) [extracellular] -> 1-Tridecanoylglycerophosphoethanolamine (C13:0 Pe) [cytosol] | several | 3.6.3.44, 3.6.3.1 | - | -
MAR11614_EXP_2: Transport of 1-Tridecanoylglycerophosphoethanolamine (C13:0 Pe) | ATP [cytosol] + H2O [cytosol] + 1-Tridecanoylglycerophosphoethanolamine (C13:0 Pe) [cytosol] -> ADP [cytosol] + H+ [cytosol] + Pi [cytosol] + 1-Tridecanoylglycerophosphoethanolamine (C13:0 Pe) [extracellular] | several | 3.6.3.1 | ATP11C | -
MAR11615_EXP_1: Transport of 1-Myristoylglycerophosphoethanolamine (C14:0 Pe) | ATP [cytosol] + H2O [cytosol] + 1-Myristoylglycerophosphoethanolamine (C14:0 Pe) [cytosol] -> ADP [cytosol] + H+ [cytosol] + Pi [cytosol] + 1-Myristoylglycerophosphoethanolamine (C14:0 Pe) [extracellular] | several | 3.6.3.1 | ATP11A | -
MAR11682: Transport of 1-Myristoylglycerophosphoethanolamine (C14:0 Pe), Vescicular | 1-Myristoylglycerophosphoethanolamine (C14:0 Pe) [extracellular] -> 1-Myristoylglycerophosphoethanolamine (C14:0 Pe) [cytosol] | several | 3.6.3.44, 3.6.3.1 | - | -
MAR11615_EXP_2: Transport of 1-Myristoylglycerophosphoethanolamine (C14:0 Pe) | ATP [cytosol] + H2O [cytosol] + 1-Myristoylglycerophosphoethanolamine (C14:0 Pe) [cytosol] -> ADP [cytosol] + H+ [cytosol] + Pi [cytosol] + 1-Myristoylglycerophosphoethanolamine (C14:0 Pe) [extracellular] | several | 3.6.3.1 | ATP11C | -
MAR11616_EXP_1: Transport of 1-Pentadecanoylglycerophosphoethanolamine (C15:0 Pe) | ATP [cytosol] + H2O [cytosol] + 1-Pentadecanoylglycerophosphoethanolamine (C15:0 Pe) [cytosol] -> ADP [cytosol] + H+ [cytosol] + Pi [cytosol] + 1-Pentadecanoylglycerophosphoethanolamine (C15:0 Pe) [extracellular] | several | 3.6.3.1 | ATP11A | -
MAR11683: Transport of 1-Pentadecanoylglycerophosphoethanolamine (C15:0 Pe), Vescicular | 1-Pentadecanoylglycerophosphoethanolamine (C15:0 Pe) [extracellular] -> 1-Pentadecanoylglycerophosphoethanolamine (C15:0 Pe) [cytosol] | several | 3.6.3.44, 3.6.3.1 | - | -
MAR11616_EXP_2: Transport of 1-Pentadecanoylglycerophosphoethanolamine (C15:0 Pe) | ATP [cytosol] + H2O [cytosol] + 1-Pentadecanoylglycerophosphoethanolamine (C15:0 Pe) [cytosol] -> ADP [cytosol] + H+ [cytosol] + Pi [cytosol] + 1-Pentadecanoylglycerophosphoethanolamine (C15:0 Pe) [extracellular] | several | 3.6.3.1 | ATP11C | -
MAR11617_EXP_1: Transport of 1-Hexadecenoylglycerophosphoethanolamine (C16:1 Pe, Delta 9) | ATP [cytosol] + H2O [cytosol] + 1-Hexadecenoylglycerophosphoethanolamine (C16:1 Pe, Delta 9) [cytosol] -> ADP [cytosol] + H+ [cytosol] + Pi [cytosol] + 1-Hexadecenoylglycerophosphoethanolamine (C16:1 Pe, Delta 9) [extracellular] | several | 3.6.3.1 | ATP11A | -
MAR11684: Transport of 1-Hexadecenoylglycerophosphoethanolamine (C16:1 Pe, Delta 9), Vescicular | 1-Hexadecenoylglycerophosphoethanolamine (C16:1 Pe, Delta 9) [extracellular] -> 1-Hexadecenoylglycerophosphoethanolamine (C16:1 Pe, Delta 9) [cytosol] | several | 3.6.3.44, 3.6.3.1 | - | -
MAR11617_EXP_2: Transport of 1-Hexadecenoylglycerophosphoethanolamine (C16:1 Pe, Delta 9) | ATP [cytosol] + H2O [cytosol] + 1-Hexadecenoylglycerophosphoethanolamine (C16:1 Pe, Delta 9) [cytosol] -> ADP [cytosol] + H+ [cytosol] + Pi [cytosol] + 1-Hexadecenoylglycerophosphoethanolamine (C16:1 Pe, Delta 9) [extracellular] | several | 3.6.3.1 | ATP11C | -
MAR11618_EXP_1: Transport of 1-Heptadecanoylglycerophosphoethanolamine (C17:0 Pe) | ATP [cytosol] + H2O [cytosol] + 1-Heptadecanoylglycerophosphoethanolamine (C17:0 Pe) [cytosol] -> ADP [cytosol] + H+ [cytosol] + Pi [cytosol] + 1-Heptadecanoylglycerophosphoethanolamine (C17:0 Pe) [extracellular] | several | 3.6.3.1 | ATP11A | -
MAR11685: Transport of 1-Heptadecanoylglycerophosphoethanolamine (C17:0 Pe), Vescicular | 1-Heptadecanoylglycerophosphoethanolamine (C17:0 Pe) [extracellular] -> 1-Heptadecanoylglycerophosphoethanolamine (C17:0 Pe) [cytosol] | several | 3.6.3.44, 3.6.3.1 | - | -
MAR11618_EXP_2: Transport of 1-Heptadecanoylglycerophosphoethanolamine (C17:0 Pe) | ATP [cytosol] + H2O [cytosol] + 1-Heptadecanoylglycerophosphoethanolamine (C17:0 Pe) [cytosol] -> ADP [cytosol] + H+ [cytosol] + Pi [cytosol] + 1-Heptadecanoylglycerophosphoethanolamine (C17:0 Pe) [extracellular] | several | 3.6.3.1 | ATP11C | -
MAR11619_EXP_1: 1-Eicosatrienoylglycerophosphoethanolamine (Delta 11, 14, 17), Lpe (20:3) | ATP [cytosol] + H2O [cytosol] + 1-Eicosatrienoylglycerophosphoethanolamine (Delta 11, 14, 17), Lpe (20:3) [cytosol] -> ADP [cytosol] + H+ [cytosol] + Pi [cytosol] + 1-Eicosatrienoylglycerophosphoethanolamine (Delta 11, 14, 17), Lpe (20:3) [extracellular] | several | 3.6.3.1 | ATP11A | -
MAR11686: 1-Eicosatrienoylglycerophosphoethanolamine (Delta 11, 14, 17), Lpe (20:3), Vescicular | 1-Eicosatrienoylglycerophosphoethanolamine (Delta 11, 14, 17), Lpe (20:3) [extracellular] -> 1-Eicosatrienoylglycerophosphoethanolamine (Delta 11, 14, 17), Lpe (20:3) [cytosol] | several | 3.6.3.44, 3.6.3.1 | - | -
MAR11619_EXP_2: 1-Eicosatrienoylglycerophosphoethanolamine (Delta 11, 14, 17), Lpe (20:3) | ATP [cytosol] + H2O [cytosol] + 1-Eicosatrienoylglycerophosphoethanolamine (Delta 11, 14, 17), Lpe (20:3) [cytosol] -> ADP [cytosol] + H+ [cytosol] + Pi [cytosol] + 1-Eicosatrienoylglycerophosphoethanolamine (Delta 11, 14, 17), Lpe (20:3) [extracellular] | several | 3.6.3.1 | ATP11C | -
MAR11620_EXP_1: Transport of 1-Docosahexenoylglyceroethanolamine (Delta 4, 7, 10, 13, 16, 19), Lpe (22:6) | ATP [cytosol] + H2O [cytosol] + 1-Docosahexenoylglyceroethanolamine (Delta 4, 7, 10, 13, 16, 19), Lpe (22:6) [cytosol] -> ADP [cytosol] + H+ [cytosol] + Pi [cytosol] + 1-Docosahexenoylglyceroethanolamine (Delta 4, 7, 10, 13, 16, 19), Lpe (22:6) [extracellular] | several | 3.6.3.1 | ATP11A | -
MAR11687: Transport of 1-Docosahexenoylglyceroethanolamine (Delta 4, 7, 10, 13, 16, 19), Lpe (22:6), Vescicular | 1-Docosahexenoylglyceroethanolamine (Delta 4, 7, 10, 13, 16, 19), Lpe (22:6) [extracellular] -> 1-Docosahexenoylglyceroethanolamine (Delta 4, 7, 10, 13, 16, 19), Lpe (22:6) [cytosol] | several | 3.6.3.44, 3.6.3.1 | - | -
MAR11620_EXP_2: Transport of 1-Docosahexenoylglyceroethanolamine (Delta 4, 7, 10, 13, 16, 19), Lpe (22:6) | ATP [cytosol] + H2O [cytosol] + 1-Docosahexenoylglyceroethanolamine (Delta 4, 7, 10, 13, 16, 19), Lpe (22:6) [cytosol] -> ADP [cytosol] + H+ [cytosol] + Pi [cytosol] + 1-Docosahexenoylglyceroethanolamine (Delta 4, 7, 10, 13, 16, 19), Lpe (22:6) [extracellular] | several | 3.6.3.1 | ATP11C | -
MAR11621_EXP_1: Transport of 2-Linoleoylglycerophosphoethanolamine | ATP [cytosol] + H2O [cytosol] + 2-Linoleoylglycerophosphoethanolamine [cytosol] -> ADP [cytosol] + H+ [cytosol] + Pi [cytosol] + 2-Linoleoylglycerophosphoethanolamine [extracellular] | several | 3.6.3.1 | ATP11A | -
MAR11688: Transport of 2-Linoleoylglycerophosphoethanolamine, Vescicular | 2-Linoleoylglycerophosphoethanolamine [extracellular] -> 2-Linoleoylglycerophosphoethanolamine [cytosol] | several | 3.6.3.44, 3.6.3.1 | - | -
MAR11621_EXP_2: Transport of 2-Linoleoylglycerophosphoethanolamine | ATP [cytosol] + H2O [cytosol] + 2-Linoleoylglycerophosphoethanolamine [cytosol] -> ADP [cytosol] + H+ [cytosol] + Pi [cytosol] + 2-Linoleoylglycerophosphoethanolamine [extracellular] | several | 3.6.3.1 | ATP11C | -
MAR11622_EXP_1: Transport of 1-Arachidonoyl-Sn-Glycero-3-Phosphoethanolamine | ATP [cytosol] + H2O [cytosol] + 1-Arachidonoyl-Sn-Glycero-3-Phosphoethanolamine [cytosol] -> ADP [cytosol] + H+ [cytosol] + Pi [cytosol] + 1-Arachidonoyl-Sn-Glycero-3-Phosphoethanolamine [extracellular] | several | 3.6.3.1 | ATP11A | -
MAR11689: Transport of 1-Arachidonoyl-Sn-Glycero-3-Phosphoethanolamine, Vescicular | 1-Arachidonoyl-Sn-Glycero-3-Phosphoethanolamine [extracellular] -> 1-Arachidonoyl-Sn-Glycero-3-Phosphoethanolamine [cytosol] | several | 3.6.3.44, 3.6.3.1 | - | -
MAR11622_EXP_2: Transport of 1-Arachidonoyl-Sn-Glycero-3-Phosphoethanolamine | ATP [cytosol] + H2O [cytosol] + 1-Arachidonoyl-Sn-Glycero-3-Phosphoethanolamine [cytosol] -> ADP [cytosol] + H+ [cytosol] + Pi [cytosol] + 1-Arachidonoyl-Sn-Glycero-3-Phosphoethanolamine [extracellular] | several | 3.6.3.1 | ATP11C | -
MAR11623_EXP_1: Transport of 1-Dihomo-Linolenoylglycerophosphoethanolamine (20:3, Delta 8, 11, 14) | ATP [cytosol] + H2O [cytosol] + 1-Dihomo-Linolenoylglycerophosphoethanolamine (20:3, Delta 8, 11, 14) [cytosol] -> ADP [cytosol] + H+ [cytosol] + Pi [cytosol] + 1-Dihomo-Linolenoylglycerophosphoethanolamine (20:3, Delta 8, 11, 14) [extracellular] | several | 3.6.3.1 | ATP11A | -
MAR11690: Transport of 1-Dihomo-Linolenoylglycerophosphoethanolamine (20:3, Delta 8, 11, 14), Vescicular | 1-Dihomo-Linolenoylglycerophosphoethanolamine (20:3, Delta 8, 11, 14) [extracellular] -> 1-Dihomo-Linolenoylglycerophosphoethanolamine (20:3, Delta 8, 11, 14) [cytosol] | several | 3.6.3.44, 3.6.3.1 | - | -
MAR11623_EXP_2: Transport of 1-Dihomo-Linolenoylglycerophosphoethanolamine (20:3, Delta 8, 11, 14) | ATP [cytosol] + H2O [cytosol] + 1-Dihomo-Linolenoylglycerophosphoethanolamine (20:3, Delta 8, 11, 14) [cytosol] -> ADP [cytosol] + H+ [cytosol] + Pi [cytosol] + 1-Dihomo-Linolenoylglycerophosphoethanolamine (20:3, Delta 8, 11, 14) [extracellular] | several | 3.6.3.1 | ATP11C | -
MAR11624_EXP_1: Transport of 1-Linoleoylglycerophosphoethanolamine (Delta 9, 12) | ATP [cytosol] + H2O [cytosol] + 1-Linoleoylglycerophosphoethanolamine (Delta 9,12) [cytosol] -> ADP [cytosol] + H+ [cytosol] + Pi [cytosol] + 1-Linoleoylglycerophosphoethanolamine (Delta 9,12) [extracellular] | several | 3.6.3.1 | ATP11A | -